4-aminophenol degradation in Enterobacter hormaechei
Subsystem of Enterobacter-Hormaechei (paromita98/RECONSTRUCTION-OF-GENOME-SCALE-METABOLIC-MODEL), a genome-scale metabolic model of Enterobacter hormaechei. It holds 5 reactions.

- O2 + Hydroxyquinol => 2 H+ + Maleylacetate in the cytosol. Benzene-1,2,4-triol:oxygen 1,2-oxidoreductase (decyclizing) (EC 1.13.11.37), no gene assigned. KEGG R03891; MetaNetX MNXR108506.
- H+ + NADH + Maleylacetate => NAD + 3-Oxoadipate in the cytosol. 3-oxoadipate:NAD+ oxidoreductase (EC 1.3.1.32), no gene assigned. KEGG R02988; MetaNetX MNXR107871.
- H+ + NADPH + Maleylacetate => NADP + 3-Oxoadipate in the cytosol. 3-oxoadipate:NADP+ oxidoreductase (EC 1.3.1.32), no gene assigned. KEGG R02989; MetaNetX MNXR107872.
- O2 + Hydroxyquinol => 2 H+ + 3-Hydroxy-cis,cis-muconate in the cytosol. Benzene-1,2,4-triol:oxygen 1,2-oxidoreductase (decyclizing) (EC 1.13.11.37), no gene assigned. KEGG R03891; MetaNetX MNXR108506.
- H+ + NADH + 5-Methylmaleylacetate => NAD + 2-Methyl-3-oxoadipate in the cytosol. maleylacetate reductase (EC 1.3.1.32), no gene assigned.